Pentose and glucuronate interconversions in Listeria monocytogenes serotype 1/2a str. 04-5457
Subsystem of 1196181.4 (emmamglass/PATHGENN), a genome-scale metabolic model of Listeria monocytogenes serotype 1/2a str. 04-5457. It holds 8 reactions and 10 genes.
The model file names no subsystems; reactions are grouped by the subsystem or pathway that their identifiers have in BiGG, VMH, KEGG or MetaCyc, so a group may be only a fragment of its pathway.
The model names genes by KEGG entries, such as lmo:lmo1087. These are probably homologs, not this organism's own genes.

1. D-Ribitol-5-phosphate:NADP+ 2-oxidoreductase, EC 1.1.1.137, 1.1.1.405
   Ribitol 5-phosphate + NADP <=> NADPH + H+ + D-Ribulose5-phosphate  (cytosol)
   Genes: lmo:lmo1087

2. Ribulose Phosphate 3 Epimerase, EC 5.-.-.-, 5.1.3.1, 5.1.3.22
   L-ribulose-5-phosphate <=> L-Xylulose 5-phosphate  (cytosol)
   Genes: src:M271_39285

3. 2,3-cis-polyol(DPN) dehydrogenase (C3-5), EC 1.1.1.9
   Xylitol + NAD <=> D-Lyxulose + NADH + H+  (cytosol)
   Genes: lmo:lmo2663 or lmn:LM5578_0529 or lmn:LM5578_0196

4. D-xylose:NADP+ 1-oxidoreductase, EC 1.1.1.179
   beta-D-Xylose + NADP <=> D-Xylonolactone + NADPH + H+  (cytosol)
   Genes: ppeo:ABE82_04575

5. GALU, EC 2.7.7.9
   UTP + Glucose-1-phosphate <=> PPi + UDP-glucose  (cytosol)
   Genes: lmo:lmo1078

6. Atp:L-Xylulose 1-Phosphotransferase, EC 2.7.1.5
   L-Lyxulose + ATP <=> L-Xylulose 1-phosphate + ADP + H+  (cytosol)
   Genes: lmn:LM5578_0009

7. L-Xylulose 1-Phosphate Glycolaldehyde-Lyase (Glycerone-Phosphate-Forming), EC 4.1.2.19
   L-Xylulose 1-phosphate <=> Glycerone-phosphate + Glycolaldehyde  (cytosol)
   Genes: lmn:LM5578_0011

8. CTP:D-ribitol-5-phosphate cytidylyltransferase, EC 2.7.7.40
   CTP + Ribitol 5-phosphate <=> CDP-ribitol + PPi  (cytosol)
   Genes: lmo:lmo1086